Beta-alanine metabolism in Citrobacter freundii GTC 09479
Subsystem of AGORA2 Citrobacter freundii GTC 09479, a genome-scale metabolic model of Citrobacter freundii GTC 09479, version 2.01. It holds 8 reactions and 19 genes.

reaction | equation | compartment | EC | gene rule | PMID
Aminobutyraldehyde Dehydrogenase | 4-Aminobutanal + Water + Nicotinamide adenine dinucleotide => 4-Aminobutanoate + 2 proton + Nicotinamide adenine dinucleotide - reduced | cytosol | 1.2.1.-, 1.2.1.19, 1.2.1.3 | (WP_003843758.1 or JMV71_RS06625 [WP_003038014.1] or aldB [WP_003837670.1] or gapA [WP_003030697.1]) or (H262_RS20920 or H262_RS22085) or (H262_RS00010 or asd [WP_003837862.1] or WP_003028144.1) or H262_RS20695 | -
4-Aminobutyraldehyde:nad[c]+ oxidoreductase | 4-Aminobutanal + Water + Nicotinamide adenine dinucleotide phosphate <=> 4-Aminobutanoate + 2 proton + Nicotinamide adenine dinucleotide phosphate - reduced | cytosol | 1.2.1.3 | WP_003843758.1 or JMV71_RS06625 [WP_003038014.1] or aldB [WP_003837670.1] or gapA [WP_003030697.1] | -
Aspartate 1-Decarboxylase | L-aspartate + proton => beta-alanine + Carbon dioxide | cytosol | 4.1.1.11, 4.1.1.15 | 1288347.3.2602.peg | -
beta-Alanyl-N(pai)-methyl-L-histidine hydrolase | Anserine + Water <=> 3-Methylhistidine + beta-alanine | cytosol | - | WP_003844657.1 | -
N-(D-1-carboxyethyl)-beta-alanine:NAD+ oxidoreductase(beta-alanine-forming) | beta-Alanopine + Water + Nicotinamide adenine dinucleotide <=> beta-alanine + proton + Nicotinamide adenine dinucleotide - reduced + Pyruvate | cytosol | - | H262_RS10270 or WP_032932534.1 | -
N-Acetyl-beta-alanine amidohydrolase | Water + N-Acetyl-beta-alanine <=> Acetate + beta-alanine | cytosol | - | WP_003022800.1 or WP_003839995.1 or H262_RS03070 | -
beta-Alanyl-CoA cmmonia-lyase | beta-Alanyl-CoA <=> proton + Ammonium + acryloyl-CoA(4-) | cytosol | - | argH [WP_003028856.1] or H262_RS00970 | -
Beta-Aminopropion Aldehyde:NAD+ Oxidoreductase | beta-Aminopropion aldehyde + Water + Nicotinamide adenine dinucleotide => beta-alanine + 2 proton + Nicotinamide adenine dinucleotide - reduced | cytosol | - | (gapA [WP_003030697.1] or aldB [WP_003837670.1] or JMV71_RS06625 [WP_003038014.1] or WP_003843758.1) or H262_RS20695 | -

Genes: WP_003843758.1, JMV71_RS06625, aldB, gapA, H262_RS20920, H262_RS22085, H262_RS00010, asd, WP_003028144.1, H262_RS20695, 1288347.3.2602.peg, argH, H262_RS00970, WP_003844657.1, H262_RS10270, WP_032932534.1, WP_003022800.1, WP_003839995.1, H262_RS03070